AGORA2 Escherichia coli P0299438 5: Alanine and aspartate metabolism
Organism: Escherichia coli P0299438 5
10 reactions and 13 genes.

1. Alanine Racemase (ALAR), EC 5.1.1.1
   L-alanine <=> D-alanine  (cytosol)
   Genes: 1116040.3.1317.peg or 1116040.3.4507.peg

2. D-alanine--D-alanine ligase (EC 6.3.2.4) (ALAALA)
   2 D-alanine + ATP => ADP + D-Alanyl-D-alanine + H+ + phosphate  (cytosol)

3. D-Amino acid dehydrogenase (DAAD), EC 1.4.99.1
   D-alanine + FAD + H2O => FADH2 + Ammonium + Pyruvate  (cytosol)
   Genes: ECP02994385_RS06825

4. Argininosuccinate Lyase (ARGSL), EC 4.3.2.1
   N(omega)-(L-Arginino)succinate <=> L-arginine + Fumarate  (cytosol)
   Genes: 1116040.3.1280_25.peg or 1116040.3.4413_26.peg

5. Argininosuccinate Synthase (ARGSS), EC 6.3.4.5
   L-aspartate + ATP + L-citrulline => AMP + N(omega)-(L-Arginino)succinate + H+ + Diphosphate  (cytosol)
   Genes: 1116040.3.3535_23.peg

6. Asparagine Synthase (Glutamine-Hydrolysing) (ASNS1), EC 6.3.5.4
   L-aspartate + ATP + L-glutamine + H2O => AMP + L-asparagine + L-glutamate + H+ + Diphosphate  (cytosol)
   Genes: 1116040.3.675_11.peg

7. L-Asparagine Amidohydrolase / Cyanoamino Acid Metabolism / Nitrogen Metabolism Ec:3.5.1.1 Ec:3.5.1.38 (r0127)
   L-asparagine + H2O => L-aspartate + Ammonium  (cytosol)
   Genes: 1116040.3.1875_16.peg or 1116040.3.3169_15.peg

8. asparagine synthetase (ASNS2), EC 6.3.1.1
   L-aspartate + ATP + Ammonium => AMP + L-asparagine + H+ + Diphosphate  (cytosol)
   Genes: 1116040.3.4151.peg

9. L-aspartase (ASPT), EC 4.3.1.1
   L-aspartate => Fumarate + Ammonium  (cytosol)
   Genes: ECP02994385_RS23835

10. Aspartate Transaminase (ASPTA), EC 2.6.1.1
   2-Oxoglutarate + L-aspartate <=> L-glutamate + Oxaloacetate  (cytosol)
   Genes: 1116040.3.1008.peg or 1116040.3.4869.peg

Genes: 1116040.3.1317.peg, 1116040.3.4507.peg, 1116040.3.1280_25.peg, 1116040.3.4413_26.peg, 1116040.3.3535_23.peg, 1116040.3.675_11.peg, 1116040.3.4151.peg, ECP02994385_RS23835, 1116040.3.1008.peg, 1116040.3.4869.peg, ECP02994385_RS06825, 1116040.3.1875_16.peg, 1116040.3.3169_15.peg